A KEGG organism pathway
Organism: Acinetobacter sp. Ac-14 (Prokaryotes > Bacteria > other Gammaproteobacteria > Acinetobacter)
The steps and any description are KEGG's general ones. This genome's genes are matched to them by orthology.
Only part of this genome's gene assignments is listed here.

Genes:
* rnc (IOD65_05995): ribonuclease III [K03685; EC 3.1.26.3]
* orn (IOD65_17080): oligoribonuclease [K13288; EC 3.1.-.-]

This pathway is Ribosome biogenesis in eukaryotes - Acinetobacter sp. Ac-14.
KEGG pathway acic03008
Class: Genetic Information Processing > Translation
